One subsystem of 198214.7 (emmamglass/ProbioticsAndWomensHealth), a genome-scale metabolic model of Shigella flexneri 2a str. 301: 4 reactions and 1 gene.
The model file names no subsystems; reactions are grouped by the subsystem or pathway that their identifiers have in BiGG, VMH, KEGG or MetaCyc, so a group may be only a fragment of its pathway.

reaction | equation | compartment | EC | gene rule | PMID
(-)-Limonene,NADPH:oxygen oxidoreductase (6-hydroxylating) | Limonene + NADPH + O2 + H+ => (-)-trans-Carveol + H2O + NADP | cytosol | 1.14.13.48 | ag:AAC25032 | -
Carveol Dehydrogenase | NADP + (-)-trans-Carveol <=> Carvol + NADPH + H+ | cytosol | 1.1.1.243 | ag:AAC25032 | -
(-)-Limonene,NADPH:oxygen oxidoreductase (7-hydroxylating) | NADPH + O2 + H+ + Limonene => Perillyl alcohol + H2O + NADP | cytosol | 1.14.13.49 | ag:AAC25032 | -
Geranyl-Diphosphate Diphosphate-Lyase [Cyclizing, (-)-Endo-Fenchol-Forming] | H2O + Geranyldiphosphate <=> Fenchyl alcohol + PPi + H+ | cytosol | 4.2.3.10 | - | -

Subsystem: Monoterpenoid biosynthesis